Galactose metabolism in an organism or community that the file does not name
Subsystem of SRR9220742.asm1 (Gibbons-Lab/2021_microbiome_course_data), a genome-scale metabolic model of an organism or community that the file does not name. It holds 3 reactions and 2 genes.
The model file names no subsystems; reactions are grouped by the subsystem or pathway that their identifiers have in BiGG, VMH, KEGG or MetaCyc, so a group may be only a fragment of its pathway.

1. Aldose 1-epimerase (galactose) (GALM2), EC 5.1.3.3
   Beta D-Galactose → D-Galactose  (cytosol)

2. Galactose 1 phosphate uridylyltransferase (GALT), EC 2.7.7.10, 2.7.7.64
   Alpha-D-Galactose 1-phosphate + H+ + UTP ⇌ Diphosphate + UDPgalactose  (cytosol)
   Genes: k141_22_58

3. Raffinose galactohydrolase (RAFGH), EC 3.2.1.22
   H2O + Raffinose → D-Galactose + Sucrose  (cytosol)
   Genes: k141_10_9

Genes: k141_22_58, k141_10_9